Sulfur metabolism in an organism or community that the file does not name
Subsystem of SRR9205575.asm1 (Gibbons-Lab/2021_microbiome_course_data), a genome-scale metabolic model of an organism or community that the file does not name. It holds 3 reactions and 3 genes.
The model file names no subsystems; reactions are grouped by the subsystem or pathway that their identifiers have in BiGG, VMH, KEGG or MetaCyc, so a group may be only a fragment of its pathway.

- Adenosine 5'-phosphosulfate + Reduced thioredoxin → AMP + 2 H+ + Sulfite + Oxidized thioredoxin in the cytosol. Adenosine 5'-phosphosulfate reductase; (EC 1.8.4.10), encoded by k141_15_42 or k141_96_63.
- Reduced FMN + O2 + Taurine → Aminoacetaldehyde + FMN C17H19N4O9P + H2O + H+ + Sulfite in the cytosol. FMNH2 dependent monooxygenase, no gene assigned.
- 2 H+ [periplasm] + 3 Menaquinol 8 [cytosol] + Sulfite [periplasm] → 3 H2O [periplasm] + Hydrogen sulfide [periplasm] + 3 Menaquinone 8 [cytosol]. Sulfite reductase (menaquinol) periplasmic, encoded by k141_63_43.